Path2Models BMID000000141285: Biosynthesis of vancomycin group antibiotics
Organism: Escherichia coli O9:H4 (strain HS)
1 reaction and 4 genes.
The model assigns no subsystems; reactions are grouped by the KEGG pathway of their KEGG reaction, so a group may be only a fragment of its pathway. Arrows are two-way because the pipeline did not curate directions.

reaction | equation | compartment | EC | gene rule | PMID
dTDPglucose 4,6-hydro-lyase | H2O + dTDP-4-dehydro-6-deoxy-alpha-D-glucose <-> dTDP-alpha-D-glucose | intracellular | 4.2.1.46 | EcHS_A2182 or EcHS_A4005 or MetaCyc_GHHI_2168_MONOMER or MetaCyc_GHHI_3998_MONOMER | -

Genes: EcHS_A2182, EcHS_A4005, MetaCyc_GHHI_2168_MONOMER, MetaCyc_GHHI_3998_MONOMER